Toluene degradation in Rothia dentocariosa (strain ATCC 17931 / CDC X599 / XDIA)
Subsystem of Path2Models BMID000000140642, a genome-scale metabolic model of Rothia dentocariosa (strain ATCC 17931 / CDC X599 / XDIA). It holds 8 reactions and 3 genes.
The model assigns no subsystems; reactions are grouped by the KEGG pathway of their KEGG reaction, so a group may be only a fragment of its pathway. Arrows are two-way because the pipeline did not curate directions.

reaction | equation | compartment | EC | gene rule | PMID
4-Methylmuconolactone lyase (decyclizing) | H(+) + 3-methyl-cis,cis-muconate ⇌ 4-carboxylatomethyl-4-methylbut-2-en-1,4-olide(1-) | intracellular | 5.5.1.1, 5.5.1.7 | MetaCyc_GHPW_2086_MONOMER | -
R05599 | H2O + (E)-2-benzylidenesuccinyl-CoA(5-) ⇌ 2-carboxymethyl-3-hydroxyphenylpropionyl-CoA | intracellular | 4.2.1.- | MetaCyc_GHPW_611_MONOMER | -
chloromuconate cycloisomerase | Cl(-) + 2-chloro-5-methyl-dienelactone ⇌ 3,5-dichloro-2-methyl-muconate | intracellular | 5.5.1.7 | MetaCyc_GHPW_2086_MONOMER | -
chloromuconate chloromuconate | H(+) + 3,5-dichloro-2-methyl-muconate ⇌ 3,5-dichloro-2-methyl-muconolactone | intracellular | 5.5.1.7 | MetaCyc_GHPW_2086_MONOMER | -
R09214 | 2 H(+) + 3,5-dichloro-2-methyl-muconate ⇌ dioxygen + 4,6-dichloro-3-methylcatechol | intracellular | 1.13.11.- | - | -
R09213 | H(+) + NADH(2-) + 4,6-dichloro-3-methylcatechol ⇌ 2,4-dichlorotoluene dihydrodiol + NAD(+) | intracellular | 1.3.1.- | MetaCyc_GHPW_176_MONOMER | -
R09201 | H(+) + NADH(2-) + dioxygen + 2,4-dichlorotoluene ⇌ 2,4-dichlorotoluene dihydrodiol + NAD(+) | intracellular | 1.14.12.- | - | -
dienelactone hydrolase | H2O + 2-chloro-5-methyl-dienelactone ⇌ H(+) + 2-chloro-5-methyl-maleylacetate | intracellular | 3.1.1.-, 3.1.1.45 | - | -